One subsystem of EMBL GEMs Corynebacterium jeikeium K411, a genome-scale metabolic model of Corynebacterium jeikeium K411: 5 reactions and 3 genes.
The model file names no subsystems; reactions are grouped by the subsystem or pathway that their identifiers have in BiGG, VMH, KEGG or MetaCyc, so a group may be only a fragment of its pathway.

1. FMNH2 dependent monooxygenase
   Reduced FMN + O2 + Taurine -> Aminoacetaldehyde + FMN + H+ + H2O + Sulfite  (cytosol)

2. Aminoacetaldehyde oxidation
   Aminoacetaldehyde + H2O + NAD+ -> Glycine + 2 H+ + NADH  (cytosol)
   Genes: WP_011272927.1

3. MSHAMID
   H2O + Bimane conjugated mycothiol (mtb) -> 1D-myo-inositol 2-deoxy-D-glucopyranoside + Acetyl-cystine-bimane  (cytosol)
   Genes: WP_011273902.1

4. Mycothiol synthase
   Acetyl-CoA + Cys-1D-myo-inositol 2-deoxy-D-glucopyranoside -> CoA + Mycothiol (reduced)  (cytosol)
   Genes: WP_011273078.1

5. PAPSSH, EC 3.6.2.2
   H2O + 3'-Phosphoadenylyl sulfate -> 2 H+ + Adenosine 3',5'-bisphosphate + Sulfate  (cytosol)

Subsystem: Sulfur metabolism